Lysine biosynthesis in Gardnerella vaginalis
Subsystem of 2702.525 (emmamglass/bacterialvaginosis_interactions), a genome-scale metabolic model of Gardnerella vaginalis. It holds 3 reactions and 6 genes.
The model file names no subsystems; reactions are grouped by the subsystem or pathway that their identifiers have in BiGG, VMH, KEGG or MetaCyc, so a group may be only a fragment of its pathway.
The model names genes by KEGG entries, such as sgo:SGO_0459. These are probably homologs, not this organism's own genes.

1. N-Succinyl-LL-2,6-diaminoheptanedioate amidohydrolase (rxn01973_c), EC 3.5.1.18
   N-Succinyl-L-2,6-diaminopimelate + H2O ⇌ LL-2,6-Diaminopimelate + Succinate  (cytosol)
   Genes: sgo:SGO_0459

2. Udp-N-Acetylmuramoyl-L-Alanyl-D-Glutamate:(L)-Meso-2,6-Diaminoheptanedioate Gamma-Ligase (Adp-Forming) (rxn02011_c), EC 6.3.2.13
   meso-2,6-Diaminopimelate + UDP-N-acetylmuramoyl-L-alanyl-D-glutamate + ATP → UDP-N-acetylmuramoyl-L-alanyl-D-gamma-glutamyl-meso-2-6-diaminopimelate + ADP + Phosphate + H+  (cytosol)
   Genes: smur:BWP33_05770 or sanw:G7063_06460 or blo:BL1356

3. UDP-N-acetylmuramoyl-L-alanyl-D-glutamyl-meso-2,6-diaminopimeloyl-D-alanyl-D-alanine synthetase (rxn13914_c), EC 6.3.2.10, 6.3.2.15
   ATP + Ala-Ala + UDP-N-acetylmuramoyl-L-alanyl-D-gamma-glutamyl-meso-2-6-diaminopimelate ⇌ ADP + Phosphate + H+ + UDP-N-acetylmuramoyl-L-alanyl-D-glutamyl-6-carboxy-L-lysyl-D-alanyl- D-alanine  (cytosol)
   Genes: gvh:HMPREF9231_1087 or slac:SKTS_14590